# Butanoate metabolism - Variovorax sp. EBFNA2
KEGG pathway vae00650
Organism: Variovorax sp. EBFNA2 (Prokaryotes > Bacteria > Betaproteobacteria > Variovorax)
Derived from the reference map by orthology, which does not show that the pathway is active here.
Only part of this genome's gene assignments is listed here.
Class: Metabolism > Carbohydrate metabolism

[Ketone body biosynthesis, acetyl-CoA => acetoacetate/3-hydroxybutyrate/acetone (module M00088, partly present)]
1) Acetyl-CoA <=> Acetoacetyl-CoA. 2 Acetyl-CoA <=> CoA + Acetoacetyl-CoA (R00238, EC 2.3.1.9). Catalysed by acetyl-CoA C-acetyltransferase: RZE79_26740, RZE79_26795.
2) Acetoacetyl-CoA + Acetyl-CoA => (S)-3-Hydroxy-3-methylglutaryl-CoA. Reaction R01978.
3) (S)-3-Hydroxy-3-methylglutaryl-CoA => Acetoacetate + Acetyl-CoA. (S)-3-Hydroxy-3-methylglutaryl-CoA <=> Acetyl-CoA + Acetoacetate (R01360, EC 4.1.3.4). Catalysed by hydroxymethylglutaryl-CoA lyase: RZE79_10465, RZE79_12235.
4) Acetoacetate <=> (R)-3-Hydroxybutanoate. (R)-3-Hydroxybutanoate + NAD+ <=> Acetoacetate + NADH + H+ (R01361, EC 1.1.1.30). Catalysed by 3-hydroxybutyrate dehydrogenase: RZE79_18405.
5) From the product of step 3: Acetoacetate => Acetone. Reaction R01366.

[Further reactions]
* 4-Aminobutanoate <=> Succinate semialdehyde. 4-Aminobutanoate + 2-Oxoglutarate <=> Succinate semialdehyde + L-Glutamate (R01648, EC 2.6.1.19). Catalysed by 4-aminobutyrate aminotransferase: gabT (RZE79_21595).
* Acetoacetate => Acetoacetyl-CoA. ATP + Acetoacetate + CoA <=> AMP + Diphosphate + Acetoacetyl-CoA (R01357, EC 6.2.1.16). Catalysed by acetoacetyl-CoA synthetase: RZE79_00655.
* Propan-2-ol <=> Acetone. Propan-2-ol + NAD+ <=> Acetone + NADH + H+ (R10703, EC 1.1.1.-). Catalysed by alcohol dehydrogenase: RZE79_33205.
* Succinate <=> Fumarate. Quinone + Succinate <=> Hydroquinone + Fumarate (R02164, EC 1.3.5.1). Catalysed by succinate dehydrogenase flavoprotein subunit: sdhA (RZE79_23660); succinate dehydrogenase cytochrome b subunit: sdhC (RZE79_23650); succinate dehydrogenase membrane anchor subunit: sdhD (RZE79_23655).
* (R)-Malate <=> Pyruvate. (R)-Malate + NAD+ <=> Pyruvate + CO2 + NADH + H+ (R00215, EC 1.1.1.83). Catalysed by tartrate dehydrogenase/decarboxylase / D-malate dehydrogenase: RZE79_08095.
* Pyruvate => (S)-2-Acetolactate. (S)-2-Acetolactate + CO2 <=> 2 Pyruvate (R00226, EC 2.2.1.6). Catalysed by acetolactate synthase I/II/III large subunit: RZE79_17120; acetolactate synthase I/III small subunit: ilvN (RZE79_17115).
* Butanal => Butanoyl-CoA. Butanal + CoA + NAD+ <=> Butanoyl-CoA + NADH + H+ (R01172, EC 1.2.1.10, 1.2.1.87). Catalysed by acetaldehyde/propanal dehydrogenase: RZE79_18245.
* Crotonoyl-CoA => Butanoyl-CoA. Butanoyl-CoA + NAD+ <=> Crotonoyl-CoA + NADH + H+ (R01171, EC 1.3.1.44). Catalysed by enoyl-[acyl-carrier protein] reductase / trans-2-enoyl-CoA reductase (NAD+): fabV (RZE79_07115).
* Crotonoyl-CoA <=> (S)-3-Hydroxybutanoyl-CoA. (S)-3-Hydroxybutanoyl-CoA <=> Crotonoyl-CoA + H2O (R03026, EC 4.2.1.150, 4.2.1.17). Catalysed by enoyl-CoA hydratase: RZE79_26460; short-chain-enoyl-CoA hydratase: RZE79_16105; 3-hydroxyacyl-CoA dehydrogenase / enoyl-CoA hydratase / 3-hydroxybutyryl-CoA epimerase / enoyl-CoA isomerase: fadB (RZE79_26720).
* (S)-3-Hydroxybutanoyl-CoA <=> Acetoacetyl-CoA. (S)-3-Hydroxybutanoyl-CoA + NAD+ <=> Acetoacetyl-CoA + NADH + H+ (R01975, EC 1.1.1.35). Catalysed by 3-hydroxyacyl-CoA dehydrogenase / enoyl-CoA hydratase / 3-hydroxybutyryl-CoA epimerase / enoyl-CoA isomerase: fadB.
* (S)-3-Hydroxybutanoyl-CoA <=> (R)-3-Hydroxybutanoyl-CoA (R03276, EC 5.1.2.3). Catalysed by 3-hydroxyacyl-CoA dehydrogenase / enoyl-CoA hydratase / 3-hydroxybutyryl-CoA epimerase / enoyl-CoA isomerase: fadB.
* Poly-beta-hydroxybutyrate <=> (R)-3-((R)-3-Hydroxybutanoyloxy)butanoate. Poly-beta-hydroxybutyrate + H2O <=> Poly[(R)-3-hydroxybutanoate]x + (R)-3-((R)-3-Hydroxybutanoyloxy)butanoate (R05118, EC 3.1.1.75). Catalysed by poly(3-hydroxybutyrate) depolymerase: phaZ (RZE79_10020), phaZ (RZE79_18920).
* Vinylacetyl-CoA <=> Crotonoyl-CoA (R03031, EC 5.3.3.3). Catalysed by 4-hydroxybutyryl-CoA dehydratase / vinylacetyl-CoA-Delta-isomerase: RZE79_18675.
* 4-Hydroxybutyryl-CoA <=> Crotonoyl-CoA. 4-Hydroxybutyryl-CoA <=> Crotonoyl-CoA + H2O (R10782, EC 4.2.1.120). Catalysed by 4-hydroxybutyryl-CoA dehydratase / vinylacetyl-CoA-Delta-isomerase: RZE79_18675.
